One subsystem of AGORA2 Enterococcus faecalis JH1, a genome-scale metabolic model of Enterococcus faecalis JH1, version 2.01: 3 reactions and 3 genes.

1. 2-Isopentenyl-diphosphate:ATP delta2-isopentenyltransferase
   ATP + Dimethylallyl diphosphate + proton <=> Isopentenyladenosine-5-triphosphate + Diphosphate  (cytosol)
   Genes: WP_002387594.1 or EFIG_RS10230

2. O-Acetyl-L-serine acetate-lyase (adding N6-substituted adenine)
   O-Acetyl-L-serine + trans-Zeatin <=> Acetate + proton + Lupinate  (cytosol)
   Genes: WP_002363948.1

3. 2-Isopentenyl-diphosphate:ADP delta2-isopentenyltransferase
   ADP + Dimethylallyl diphosphate + proton <=> Isopnetenyladenosine-5-diphosphate + Diphosphate  (cytosol)
   Genes: WP_002387594.1 or EFIG_RS10230

Subsystem: Zeatin biosynthesis